Exchange and demand reactions in Hyphomonas polymorpha PS728
Subsystem of 1280954.3 (emmamglass/ProbioticsAndWomensHealth), a genome-scale metabolic model of Hyphomonas polymorpha PS728. It holds 44 reactions.

Boundary reactions, extracellular, both ways: Adenosine; Deoxycytidine; Mn2+; L-Histidine; Nicotinamide; BIOT; Cl-; L-Tyrosine; Fe2+; L-Methionine; K+; Nitrate; Mg; PAN; Co2+; L-Valine; Pyridoxol; Phosphate; Riboflavin; L-Phenylalanine; Folate; L-Proline; Ca2+; Thiamin; Na+; L-Tryptophan; L-Leucine; Nitrite; H2O; H+; L-Alanine; L-Arginine; L-Asparagine; L-Aspartate; L-Cysteine; L-Glutamine; L-Glutamate; Glycine; L-Isoleucine; L-Lysine; L-Serine; L-Threonine; D-Glucose.

Boundary reactions, cytosol, leaves the system: Biomass.